A KEGG organism pathway
Organism: Candidatus Palibaumannia cicadellinicola BGSS (Prokaryotes > Bacteria > other Gammaproteobacteria > Palibaumannia)
The steps and any description are KEGG's general ones. This genome's genes are matched to them by orthology.
Only part of this genome's gene assignments is listed here.

Reaction sequence 1:
1) L-Glutamate => gamma-L-Glutamyl-L-cysteine. ATP + L-Glutamate + L-Cysteine <=> ADP + Orthophosphate + gamma-L-Glutamyl-L-cysteine (R00894, EC 6.3.2.2). Catalysed by glutamate---cysteine ligase: IM45_469.
2) gamma-L-Glutamyl-L-cysteine => Glutathione. ATP + gamma-L-Glutamyl-L-cysteine + Glycine <=> ADP + Orthophosphate + Glutathione (R00497, EC 6.3.2.3). Catalysed by glutathione synthase: IM45_1067.

Further reactions:
* Cys-Gly => Glycine + L-Cysteine. Cys-Gly + H2O <=> L-Cysteine + Glycine (R00899, EC 3.4.11.1). Catalysed by leucyl aminopeptidase: IM45_656.
* R-S-Cysteinylglycine => S-Substituted L-cysteine + Glycine. R-S-Cysteinylglycine + H2O <=> S-Substituted L-cysteine + Glycine (R04951, EC 3.4.11.1). Catalysed by leucyl aminopeptidase: IM45_656.
* NADP+ => NADPH. 6-Phospho-D-gluconate + NADP+ <=> D-Ribulose 5-phosphate + CO2 + NADPH + H+ (R01528, EC 1.1.1.44). Catalysed by 6-phosphogluconate dehydrogenase: IM45_890.
* NADP+ => NADPH. beta-D-Glucose 6-phosphate + NADP+ <=> D-Glucono-1,5-lactone 6-phosphate + NADPH + H+ (R02736, EC 1.1.1.363, 1.1.1.49). Catalysed by glucose-6-phosphate 1-dehydrogenase: IM45_710.

This pathway is Glutathione metabolism - Candidatus Palibaumannia cicadellinicola BGSS.
KEGG pathway bcib00480
Class: Metabolism > Metabolism of other amino acids

Modules complete in this genome:
* Glutathione biosynthesis, glutamate => glutathione (M00118)
